Pathway: DNA replication - Staphylococcus aureus CA-347 (MRSA)
KEGG pathway sauc03030
Organism: Staphylococcus aureus CA-347 (MRSA) (Prokaryotes > Bacteria > Bacilli > Staphylococcus)
Derived from the reference map by orthology, which does not show that the pathway is active here.
Class: Genetic Information Processing > Replication and repair

A complex network of interacting proteins and enzymes is required for DNA replication. Generally, DNA replication follows a multistep enzymatic pathway. At the DNA replication fork, a DNA helicase (DnaB or MCM complex) precedes the DNA synthetic machinery and unwinds the duplex parental DNA in cooperation with the SSB or RPA. On the leading strand, replication occurs continuously in a 5 to 3 direction, whereas on the lagging strand, DNA replication occurs discontinuously by synthesis and joining of short Okazaki fragments. In prokaryotes, the leading strand replication apparatus consists of a DNA polymerase (pol III core), a sliding clamp (beta), and a clamp loader (gamma delta complex). The DNA primase (DnaG) is needed to form RNA primers. Normally, during replication of the lagging-strand DNA template, an RNA primer is removed either by an RNase H or by the 5 to 3 exonuclease activity of DNA pol I, and the DNA ligase joins the Okazaki fragments. In eukaryotes, three DNA polymerases (alpha, delta, and epsilon) have been identified. DNA primase forms a permanent complex with DNA polymerase alpha. PCNA and RFC function as a clamp and a clamp loader. FEN 1 and RNase H1 remove the RNA from the Okazaki fragments and DNA ligase I joins the DNA.

Genes
* ligA (CA347_1992): DNA ligase (NAD+) [K01972; EC 6.5.1.2]
* dnaB (CA347_16): replicative DNA helicase [K02314; EC 5.6.2.3]
* dnaG (CA347_1558): DNA primase [K02316; EC 2.7.7.101]
* polA (CA347_1682): DNA polymerase I [K02335; EC 2.7.7.7]
* dnaE (CA347_1694): DNA polymerase III subunit alpha [K02337; EC 2.7.7.7]
* dnaN (CA347_2): DNA polymerase III subunit beta [K02338; EC 2.7.7.7]
* holA (CA347_1582): DNA polymerase III subunit delta [K02340; EC 2.7.7.7]
* CA347_484: DNA polymerase III subunit delta' [K02341; EC 2.7.7.7]
* CA347_1981: DNA polymerase III subunit epsilon [K02342; EC 2.7.7.7]
* dnaX (CA347_473): DNA polymerase III subunit gamma/tau [K02343; EC 2.7.7.7]
* ssb (CA347_1944): single-strand DNA-binding protein [K03111]
* ssb (CA347_2076): single-strand DNA-binding protein [K03111]
* ssb (CA347_2176): single-strand DNA-binding protein [K03111]
* ssb (CA347_380): single-strand DNA-binding protein [K03111]
* CA347_1370: ribonuclease HI [K03469; EC 3.1.26.4]
* CA347_1161: ribonuclease HII [K03470; EC 3.1.26.4]
* rnhC (CA347_1055): ribonuclease HIII [K03471; EC 3.1.26.4]
* polC (CA347_1182): DNA polymerase III subunit alpha, Gram-positive type [K03763; EC 2.7.7.7]
